# Nitrogen metabolism - Streptococcus pyogenes A20 (serotype M1)
KEGG pathway spya00910
Organism: Streptococcus pyogenes A20 (serotype M1) (Prokaryotes > Bacteria > Bacilli > Streptococcus)
The steps and any description are KEGG's general ones. This genome's genes are matched to them by orthology.
Class: Metabolism > Energy metabolism

Reactions:
Carbamoyl phosphate => Carbamate. ATP + Carbamate <=> ADP + Carbamoyl phosphate (R01395, EC 2.7.2.2). Catalysed by carbamate kinase: arcC (A20_1303c).
Ammonia => L-Glutamine. ATP + L-Glutamate + Ammonia <=> ADP + Orthophosphate + L-Glutamine (R00253, EC 6.3.1.2). Catalysed by glutamine synthetase: glnA (A20_1642c).
CO2 => HCO3-. HCO3- + H+ <=> CO2 + H2O (R10092, EC 4.2.1.1). Catalysed by carbonic anhydrase: A20_0247.
